2702.513 (emmamglass/bacterialvaginosis_interactions): genome-scale metabolic model of Gardnerella vaginalis
File 2702.513.sbml in the GitHub repository emmamglass/bacterialvaginosis_interactions.

The model has 660 reactions, 710 metabolites and 227 genes. Metabolites by compartment: cytosol 632, extracellular 78.
The model file names no subsystems; reactions are grouped by the subsystem or pathway that their identifiers have in BiGG, VMH, KEGG or MetaCyc, so a group may be only a fragment of its pathway.

Subsystems (reactions, genes):
- Reactions with no subsystem: 109, 23
- Exchange and demand reactions: 79, 0
- Transport: 68, 0
- Purine metabolism: 43, 41
- Fatty acid biosynthesis: 35, 6
- Cysteine and methionine metabolism: 17, 12
- Pyrimidine metabolism: 17, 17
- Phenylalanine, tyrosine and tryptophan biosynthesis: 15, 10
- Pentose phosphate pathway: 13, 12
- Lipopolysaccharide biosynthesis: 13, 0
- Glycolysis / Gluconeogenesis: 11, 11
- Amino sugar and nucleotide sugar metabolism: 11, 4
- Porphyrin and chlorophyll metabolism: 9, 9
- Folate biosynthesis: 9, 4
- Glycerophospholipid metabolism: 8, 4
- Alanine, aspartate and glutamate metabolism: 8, 9
- Nicotinate and nicotinamide metabolism: 8, 9
- Peptidoglycan biosynthesis: 8, 4
- One carbon pool by folate: 7, 6
- Starch and sucrose metabolism: 6, 5
- Glycine, serine and threonine metabolism: 6, 5
- Thiamine metabolism: 6, 4
- Phenylalanine metabolism: 6, 4
- Glycerolipid metabolism: 5, 7
- Drug metabolism - other enzymes: 5, 5
- Arginine and proline metabolism: 5, 5
- Terpenoid backbone biosynthesis: 5, 3
- Propanoate metabolism: 4, 3
- Selenocompound metabolism: 4, 5
- Valine, leucine and isoleucine biosynthesis: 4, 2
- Riboflavin metabolism: 4, 3
- Vitamin B6 metabolism: 4, 2
- Valine, leucine and isoleucine degradation: 4, 3
- Sphingolipid metabolism: 4, 0
- Fructose and mannose metabolism: 3, 3
- Taurine and hypotaurine metabolism: 3, 2
- D-Glutamine and D-glutamate metabolism: 3, 3
- Fatty Acid Degradation: 3, 2
- Lysine biosynthesis: 3, 3
- Tyrosine metabolism: 3, 3
- Pantothenate and CoA biosynthesis: 3, 1
- Pyruvate metabolism: 3, 2
- Ubiquinone and other terpenoid-quinone biosynthesis: 3, 2
- Carbon fixation in photosynthetic organisms: 2, 2
- Streptomycin biosynthesis: 2, 2
- Biotin metabolism: 2, 2
- Nitrogen metabolism: 2, 4
- Chloroalkane and chloroalkene degradation: 2, 3
- Aminoacyl-tRNA biosynthesis: 2, 1
- Citrate cycle (TCA cycle): 2, 3
- Tryptophan metabolism: 2, 1
- Benzoate degradation: 2, 1
- Cyanoamino acid metabolism: 2, 1
- Naphthalene degradation: 2, 1
- Glutathione metabolism: 2, 1
- pyoverdine I biosynthesis: 2, 0
- muropeptide degradation: 2, 0
- archaetidylserine and archaetidylethanolamine biosynthesis: 2, 0
- anhydromuropeptides recycling II: 2, 0
- nitrogen fixation II (flavodoxin): 2, 0
- hypotaurine degradation: 2, 0
- Ether lipid metabolism: 2, 0
- Galactose metabolism: 1, 1
- Methane metabolism: 1, 1
- Ascorbate and aldarate metabolism: 1, 3
- D-Alanine metabolism: 1, 2
- Fatty acid elongation: 1, 1
- Pentose and glucuronate interconversions: 1, 1
- Biosynthesis of ansamycins: 1, 1
- enterobacterial common antigen biosynthesis: 1, 1
- Styrene degradation: 1, 1
- Aminobenzoate degradation: 1, 1
- glycerol degradation V: 1, 1
- Glyoxylate and dicarboxylate metabolism: 1, 1
- Phenylpropanoid biosynthesis: 1, 1
- Butanoate metabolism: 1, 1
- molybdenum cofactor biosynthesis: 1, 2
- Glycosphingolipid biosynthesis - ganglio series: 1, 1
- Synthesis and degradation of ketone bodies: 1, 1
- N-Glycan biosynthesis: 1, 1
- hydrogen production I: 1, 0
- pyrimidine deoxyribonucleosides salvage: 1, 0
- nitrate reduction I (denitrification): 1, 0
- poly(ribitol phosphate) wall teichoic acid biosynthesis I (B. subtilis): 1, 0
- vanillin biosynthesis I: 1, 0
- Stilbenoid, diarylheptanoid and gingerol biosynthesis: 1, 0
- nitrogen fixation I (ferredoxin): 1, 0
- rosmarinic acid biosynthesis I: 1, 0
- indole-3-acetate degradation: 1, 0
- resveratrol degradation: 1, 0
- superpathway of phospholipid biosynthesis I (bacteria): 1, 0
- Flavonoid biosynthesis: 1, 0
- formaldehyde assimilation I (serine pathway): 1, 0
- Sulfur metabolism: 1, 0
- nitrite-dependent anaerobic methane oxidation: 1, 0
- fructoselysine and psicoselysine degradation: 1, 0
- iron reduction and absorption: 1, 0

Biomass reaction Biomass Reaction: 0.4 Protein biosynthesis + 0.15 RNA transcription + 0.05 DNA replication + 0.05 Lipid + 0.2 Cell Wall polymer + 0.2 Cofactor Pool + 20 H2O + 20 ATP => Biomass + 20 ADP + 20 Phosphate